One subsystem of Mada85 (Talon-Jost/SynCom), a genome-scale metabolic model of an organism or community that the file does not name: 5 reactions and 2 genes.

1. 3-cis-Dodecenoyl-CoA delta3-cis-delta2-trans-isomerase, EC 5.3.3.8
   (3Z)-Dodecenoyl-CoA ⇌ H+ + (2E)-Dodecenoyl-CoA  (cytosol)
   Genes: gnl_DSMZ_unitig_0_quiver_consensus_3280824_3278668 or gnl_DSMZ_unitig_0_quiver_consensus_41899_44052

2. cis,cis-3,6-Dodecadienoyl-CoA delta3-cis-delta2-trans-isomerase, EC 5.3.3.8
   cis,cis-3,6-Dodecadienoyl-CoA ⇌ trans,cis-Lauro-2,6-dienoyl-CoA  (cytosol)
   Genes: gnl_DSMZ_unitig_0_quiver_consensus_3280824_3278668 or gnl_DSMZ_unitig_0_quiver_consensus_41899_44052

3. hexadecenoyl-coa cis-trans isomerization, EC 5.3.3.8
   Hexadecenoyl-CoA → H+ + (2E)-Hexadecenoyl-CoA  (cytosol)
   Genes: gnl_DSMZ_unitig_0_quiver_consensus_3280824_3278668 or gnl_DSMZ_unitig_0_quiver_consensus_41899_44052

4. Octadecenoyl-coa cis-trans isomerization, EC 5.3.3.8
   Octadecenoyl-CoA → (2E)-Octadecenoyl-CoA  (cytosol)
   Genes: gnl_DSMZ_unitig_0_quiver_consensus_3280824_3278668 or gnl_DSMZ_unitig_0_quiver_consensus_41899_44052

5. tetradecenoyl-coa cis-trans isomerization, EC 5.3.3.8
   Tetradecenoyl-CoA → H+ + (2E)-Tetradecenoyl-CoA  (cytosol)
   Genes: gnl_DSMZ_unitig_0_quiver_consensus_3280824_3278668 or gnl_DSMZ_unitig_0_quiver_consensus_41899_44052

Genes: gnl_DSMZ_unitig_0_quiver_consensus_3280824_3278668, gnl_DSMZ_unitig_0_quiver_consensus_41899_44052

Subsystem: oleate beta-oxidation (reductase-dependent, yeast)